phaeogem Thalassiosira pseudonana, a genome-scale metabolic model of Thalassiosira pseudonana: subsystems with one or two reactions (part 6 of 8)

myxol-2' fucoside biosynthesis
- rhodopin -> 1'-hydroxy-γ-carotene in the cytosol. RXN-10644, encoded by THAPSDRAFT_270357.

palmitoleate biosynthesis IV (fungi and animals)
- palmitoyl-CoA + 2 a ferrocytochrome b5 + dioxygen + 2 H+ -> palmitoleoyl-CoA + 2 a ferricytochrome b5 + 2 H2O in the cytosol. RXN-10664, encoded by (THAPSDRAFT_21149) or (THAPSDRAFT_22405) or (THAPSDRAFT_41014) or (THAPSDRAFT_22511 and THAPSDRAFT_bd1527) or (THAPSDRAFT_20571).
- palmitoleoyl-CoA + H2O -> H+ + palmitoleate + CoA in the cytosol. RXN-10662, encoded by (THAPSDRAFT_25022 and THAPSDRAFT_25042) or (THAPSDRAFT_11966 and THAPSDRAFT_8327) or (THAPSDRAFT_10201) or (THAPSDRAFT_14923).

sorgoleone biosynthesis
- palmitoyl-CoA + 2 a ferrocytochrome b5 + dioxygen + 2 H+ -> palmitoleoyl-CoA + 2 a ferricytochrome b5 + 2 H2O in the cytosol. RXN-10664, encoded by (THAPSDRAFT_21149) or (THAPSDRAFT_22405) or (THAPSDRAFT_41014) or (THAPSDRAFT_22511 and THAPSDRAFT_bd1527) or (THAPSDRAFT_20571).

spheroidene and spheroidenone biosynthesis
- S-adenosyl-L-methionine + demethylspheroidene -> spheroidene + S-adenosyl-L-homocysteine + H+ in the cytosol. rxn07366, encoded by THAPSDRAFT_261017.

esterified suberin biosynthesis
- feruloyl-CoA + 16-hydroxypalmitate -> CoA + 16-feruloyloxypalmitate in the cytosol. HHT, encoded by THAPSDRAFT_34585.

L-phenylalanine degradation VI (Stickland reaction)
- L-phenylalanine + 2-oxoglutarate <-> 3-phenyl-2-oxopropanoate + L-glutamate in the cytosol. aspartate aminotransferase, encoded by (THAPS_269248) or (THAPSDRAFT_bd878) or (THAPSDRAFT_12030) or (THAPSDRAFT_2920) or (THAPSDRAFT_34647) or (THAPSDRAFT_31424) or (THAPSDRAFT_32485) or (THAPSDRAFT_31394).

L-phenylalanine degradation II (anaerobic)
- L-phenylalanine + 2-oxoglutarate <-> 3-phenyl-2-oxopropanoate + L-glutamate in the cytosol. aspartate aminotransferase, encoded by (THAPS_269248) or (THAPSDRAFT_bd878) or (THAPSDRAFT_12030) or (THAPSDRAFT_2920) or (THAPSDRAFT_34647) or (THAPSDRAFT_31424) or (THAPSDRAFT_32485) or (THAPSDRAFT_31394).

phenylethylamine degradation I
- 2-phenylethylamine + dioxygen + H2O -> phenylacetaldehyde + ammonium + hydrogen peroxide in the cytosol. phenylethylamine oxidase, encoded by (THAPSDRAFT_1588) or (THAPS_38111) or (THAPSDRAFT_8968) or (THAPSDRAFT_262585) or (THAPSDRAFT_2065) or (THAPSDRAFT_24832) or (THAPS_38039 and THAPSDRAFT_19897 and THAPSDRAFT_38768 and THAPSDRAFT_3375).

phosalacine biosynthesis
- 1-carboxyvinyl carboxyphosphonate -> carboxyphosphinopyruvate in the cytosol. 1-carboxyvinyl carboxyphosphonate phosphorylmutase, encoded by THAPSDRAFT_35022.
- carboxyphosphinopyruvate + H+ -> 3-(hydroxyphosphinoyl)pyruvate + CO2 in the cytosol. carboxyphosphonopyruvate carboxy-lyase, encoded by THAPSDRAFT_35022.

phosphinothricin tripeptide biosynthesis
- 1-carboxyvinyl carboxyphosphonate -> carboxyphosphinopyruvate in the cytosol. 1-carboxyvinyl carboxyphosphonate phosphorylmutase, encoded by THAPSDRAFT_35022.
- carboxyphosphinopyruvate + H+ -> 3-(hydroxyphosphinoyl)pyruvate + CO2 in the cytosol. carboxyphosphonopyruvate carboxy-lyase, encoded by THAPSDRAFT_35022.

the visual cycle I (vertebrates)
- all-trans-retinol + NADP+ <-> NADPH + H+ + all-trans-retinal in the cytosol. retinol: NADP+ oxidoreductase, encoded by THAPSDRAFT_9793.

retinol biosynthesis
- all-trans-retinol + NADP+ <-> NADPH + H+ + all-trans-retinal in the cytosol. retinol: NADP+ oxidoreductase, encoded by THAPSDRAFT_9793.

superpathway of sulfide oxidation (Acidithiobacillus ferrooxidans)
- 2 S-sulfanylglutathione + a reduced two electron carrier <-> bisorganyltrisulfane + hydrogen sulfide + an oxidized electron carrier in the cytosol. RXN-10851, no gene assigned.

L-dopa degradation
- S-adenosyl-L-methionine + L-dopa -> 3-O-methyldopa + S-adenosyl-L-homocysteine + H+ in the cytosol. L-dopa O-methyltransferase, encoded by (THAPSDRAFT_268192 and THAPSDRAFT_32375) or (THAPSDRAFT_263800).

peptidoglycan biosynthesis III (mycobacteria)
- UDP-N-acetyl-α-D-muramoyl-L-alanyl-γ-D-glutamyl-meso-2,6-diaminopimeloyl-D-alanyl-D-alanine + trans,octacis-decaprenyl phosphate -> Mur2Ac(oyl-L-Ala-γ-D-Glu-DAP-D-Ala-D-Ala)-PP-Dec + UMP in the cytosol. RXN-11028, encoded by (THAPSDRAFT_31084) or (THAPSDRAFT_14875).

melatonin degradation I
- melatonin + a reduced [NADPH-hemoprotein reductase] + dioxygen -> 6-hydroxymelatonin + an oxidized [NADPH-hemoprotein reductase] + H2O in the cytosol. melatonin 6-hydroxylase, encoded by THAPSDRAFT_25944.
- dioxygen + melatonin + a reduced [NADPH-hemoprotein reductase] -> N-acetyl-serotonin + an oxidized [NADPH-hemoprotein reductase] + formaldehyde + H2O in the cytosol. melatonin O-demethylase, encoded by THAPSDRAFT_25944.

seleno-amino acid detoxification and volatilization II
- S-adenosyl-L-methionine + L-selenomethionine -> S-adenosyl-L-homocysteine + Se-methyl-Se-L-methionine in the cytosol. S-Adenosyl-L-methionine:L-methionine S-methyltransferase, encoded by THAPSDRAFT_24829.

seleno-amino acid detoxification and volatilization I
- S-adenosyl-L-methionine + L-selenomethionine -> S-adenosyl-L-homocysteine + Se-methyl-Se-L-methionine in the cytosol. S-Adenosyl-L-methionine:L-methionine S-methyltransferase, encoded by THAPSDRAFT_24829.

thymine degradation
- 5,6-dihydrothymine + H2O <-> 3-(carbamoylamino)-2-methylpropanoate + H+ in the cytosol. 5,6-Dihydrothymine amidohydrolase, encoded by THAPSDRAFT_20086.

homocarnosine biosynthesis
- 4-aminobutanoate + L-histidine + ATP -> H+ + homocarnosine + ADP + phosphate in the cytosol. L-histidine:4-aminobutanoate ligase (ADP-forming), encoded by (THAPSDRAFT_263480) or (THAPSDRAFT_20580).

suberin monomers biosynthesis
- trans-caffeate + CoA + ATP -> (E)-caffeoyl-CoA + AMP + diphosphate in the cytosol. 4-coumarate-coa ligase, encoded by (THAPSDRAFT_37819) or (THAPSDRAFT_262283).

trans-caffeate degradation (aerobic)
- trans-caffeate + CoA + ATP -> (E)-caffeoyl-CoA + AMP + diphosphate in the cytosol. 4-coumarate-coa ligase, encoded by (THAPSDRAFT_37819) or (THAPSDRAFT_262283).

caffeoylglucarate biosynthesis
- trans-caffeate + CoA + ATP -> (E)-caffeoyl-CoA + AMP + diphosphate in the cytosol. 4-coumarate-coa ligase, encoded by (THAPSDRAFT_37819) or (THAPSDRAFT_262283).

pyridoxal 5'-phosphate biosynthesis II
- aldehydo-D-ribose 5-phosphate + D-glyceraldehyde 3-phosphate + L-glutamine -> pyridoxal 5'-phosphate + L-glutamate + phosphate + 3 H2O + H+ in the cytosol. D-ribose 5-phosphate,D-glyceraldehyde 3-phosphate pyridoxal 5'-phosphate-lyase, encoded by (THAPSDRAFT_42612) or (THAPSDRAFT_19289) or (THAPSDRAFT_31921).

peptidoglycan biosynthesis V (beta-lactam resistance)
- UDP-N-acetyl-α-D-muramoyl-L-alanyl-γ-D-glutamyl-L-lysyl-D-alanine + di-trans,octa-cis-undecaprenyl phosphate -> Und-PP-Mur2Ac-L-Ala-γ-D-Glu-L-Lys-D-Ala + UMP in the cytosol. RXN-11347, encoded by (THAPSDRAFT_31084) or (THAPSDRAFT_14875).

GDP-D-glycero-alpha-D-manno-heptose biosynthesis
- D-glycero-α-D-manno-heptose 1,7-bisphosphate + H2O -> D-glycero-α-D-manno-heptose 1-phosphate + phosphate in the cytosol. D-glycero-alpha-D-manno-heptose 1,7-bisphosphate 7-phosphatase, encoded by THAPSDRAFT_268668.

ceramide degradation
- a sphingoid base + ATP -> a sphingoid 1-phosphate + ADP + H+ in the cytosol. sphingosine kinase, encoded by THAPSDRAFT_21109.

8-amino-7-oxononanoate biosynthesis II
- a pimeloyl-[acp] + L-alanine + H+ -> (8S)-8-amino-7-oxononanoate + CO2 + a soluble [acyl-carrier protein] in the cytosol. oxononanoate synthase, encoded by (THAPSDRAFT_31216) or (THAPSDRAFT_262610) or (THAPSDRAFT_268266) or (THAPSDRAFT_262514) or (THAPSDRAFT_23150).

8-amino-7-oxononanoate biosynthesis IV
- a pimeloyl-[acp] + L-alanine + H+ -> (8S)-8-amino-7-oxononanoate + CO2 + a soluble [acyl-carrier protein] in the cytosol. oxononanoate synthase, encoded by (THAPSDRAFT_31216) or (THAPSDRAFT_262610) or (THAPSDRAFT_268266) or (THAPSDRAFT_262514) or (THAPSDRAFT_23150).

gibberellin inactivation I (2beta-hydroxylation)
- gibberellin A1 + 2-oxoglutarate + dioxygen -> gibberellin A8 + succinate + CO2 in the cytosol. (Gibberellin-1),2-oxoglutarate:oxygen oxidoreductase, encoded by THAPSDRAFT_38770.

farnesylcysteine salvage pathway
- S-(2E,6E)-farnesyl-L-cysteine + dioxygen + H2O -> (2E,6E)-farnesal + L-cysteine + hydrogen peroxide in the cytosol. FC lyase, encoded by THAPSDRAFT_5586.
- CTP + (2E,6E)-farnesol -> (2E,6E)-farnesyl phosphate + H+ + CDP in the cytosol. CTP:2-trans,6-trans-farnesol O-phosphotransferase, encoded by THAPSDRAFT_22177.

arachidonate biosynthesis I (6-desaturase, lower eukaryotes)
- a [glycerolipid]-linoleate + dioxygen + 2 a ferrocytochrome b5 + 2 H+ -> a [glycerolipid]-γ-linolenate + 2 a ferricytochrome b5 + 2 H2O in the cytosol. RXN-11680, encoded by (THAPSDRAFT_41113) or (THAPSDRAFT_22405) or (THAPSDRAFT_22976) or (THAPSDRAFT_22804).

3-sulfopropanediol degradation
- H2O + (2R)-3-sulfopropanediol + 2 NAD+ -> (2R)-3-sulfolactate + 2 NADH + 3 H+ in the cytosol. (R)-2,3-dihydroxypropane-1-sulfonate:NAD+ 3-oxidoreductase, encoded by THAPS_269935.

sulfolactate degradation III
- L-cysteate + 2-oxoglutarate <-> 3-sulfopyruvate + L-glutamate in the cytosol. aspartate aminotransferase, encoded by (THAPS_269248) or (THAPSDRAFT_bd878) or (THAPSDRAFT_12030) or (THAPSDRAFT_2920) or (THAPSDRAFT_31394) or (THAPSDRAFT_31424).

coenzyme M biosynthesis II
- L-cysteate + 2-oxoglutarate <-> 3-sulfopyruvate + L-glutamate in the cytosol. aspartate aminotransferase, encoded by (THAPS_269248) or (THAPSDRAFT_bd878) or (THAPSDRAFT_12030) or (THAPSDRAFT_2920) or (THAPSDRAFT_31394) or (THAPSDRAFT_31424).

(R)-cysteate degradation
- L-cysteate + 2-oxoglutarate <-> 3-sulfopyruvate + L-glutamate in the cytosol. aspartate aminotransferase, encoded by (THAPS_269248) or (THAPSDRAFT_bd878) or (THAPSDRAFT_12030) or (THAPSDRAFT_2920) or (THAPSDRAFT_31394) or (THAPSDRAFT_31424).

juvenile hormone III biosynthesis I
- (2E,6E)-farnesyl diphosphate + H2O -> phosphate + H+ + (2E,6E)-farnesyl phosphate in the cytosol. farnesyl diphosphate phosphatase, encoded by THAPSDRAFT_262204.

cholesterol biosynthesis III (via desmosterol)
- 5α-cholesta-7,24-dien-3β-ol + 2 a ferrocytochrome b5 + dioxygen + 2 H+ -> 7-dehydrodesmosterol + 2 a ferricytochrome b5 + 2 H2O in the cytosol. RXN-11887, encoded by (THAPS_10850) or (THAPSDRAFT_3126) or (THAPSDRAFT_26467).
- 7-dehydrodesmosterol + NADPH + H+ -> desmosterol + NADP+ in the cytosol. sterol delta7 reductase-like protein, encoded by (THAPSDRAFT_5747) or (THAPSDRAFT_33794).

spermine and spermidine degradation III
- spermine + dioxygen + H2O -> spermidine + 3-aminopropanal + hydrogen peroxide in the cytosol. poylamine oxidase, encoded by THAPSDRAFT_262585.
- spermidine + dioxygen + H2O -> putrescine + 3-aminopropanal + hydrogen peroxide in the cytosol. AtPAO3, encoded by THAPSDRAFT_262585.

L-ascorbate degradation IV
- L-idonate + NAD+ -> 5-dehydro-D-gluconate + NADH + H+ in the cytosol. L-Idonate:NAD oxidoreductase, encoded by THAPSDRAFT_1394.

neolacto-series glycosphingolipids biosynthesis
- UDP-α-D-galactose + a β-D-glucosyl-N-acylsphingosine -> a lactosylceramide + H+ + UDP in the cytosol. 1-4 galactosyltransferase, encoded by THAPSDRAFT_262632.

ganglio-series glycosphingolipids biosynthesis
- UDP-α-D-galactose + a β-D-glucosyl-N-acylsphingosine -> a lactosylceramide + H+ + UDP in the cytosol. 1-4 galactosyltransferase, encoded by THAPSDRAFT_262632.
- CMP-N-acetyl-β-neuraminate + a ganglioside GA1 -> CMP + H+ + a ganglioside GM1b in the cytosol. RXN-18287, encoded by THAPSDRAFT_263371.

globo-series glycosphingolipids biosynthesis
- UDP-α-D-galactose + a β-D-glucosyl-N-acylsphingosine -> a lactosylceramide + H+ + UDP in the cytosol. 1-4 galactosyltransferase, encoded by THAPSDRAFT_262632.
- CMP-N-acetyl-β-neuraminate + SSEA-3 -> SSEA-4 + CMP + H+ in the cytosol. RXN-18299, encoded by THAPSDRAFT_263371.

rhamnogalacturonan type I degradation II (bacteria)
- a rhamnogalacturonan type I + H2O -> [rhamnogalacturonan I oligosaccharide]-α-L-rhamnose + 4-deoxy-4,5-unsaturated α-D-galactopyranosyluronate-[rhamnogalacturonan I oligosaccharide] in the cytosol. RG-lyase, encoded by (THAPSDRAFT_25449 and THAPSDRAFT_268234 and THAPS_10832) or (THAPSDRAFT_21245) or (THAPSDRAFT_29212).

4,4'-diapolycopenedioate biosynthesis
- 4,4'-diapolycopen-4,4'-dial + 2 H2O + 2 an oxidized electron carrier -> 4,4'-diapolycopenedioate + 2 a reduced two electron carrier + 2 H+ in the cytosol. 4,4'-diapolycopenedial dehydrogenase, encoded by THAPSDRAFT_21238.

sulfoquinovosyl diacylglycerol biosynthesis
- UDP-α-D-glucose + sulfite + H+ -> UDP-α-D-sulfoquinovopyranose + H2O in the cytosol. UDP-6-sulfo-6-deoxyglucose sulfohydrolase, encoded by THAPSDRAFT_269393.

galactolipid biosynthesis II
- UDP-α-D-galactose + a 1,2-diacyl-3-O-(β-D-galactopyranosyl)-sn-glycerol -> H+ + an α,β-digalactosyldiacylglycerol + UDP in the cytosol. DGD1, encoded by (THAPSDRAFT_4729) or (THAPSDRAFT_29139 and THAPSDRAFT_14374) or (THAPSDRAFT_22931) or (THAPSDRAFT_29139) or (THAPSDRAFT_14374).

detoxification of reactive carbonyls in chloroplasts
- (E)-2-hexenol + NADP+ <-> (E)-2-hexenal + NADPH + H+ in the cytosol. aldo-keto oxidoreductase, encoded by THAPSDRAFT_40021.
- H+ + methylglyoxal + NADPH -> hydroxyacetone + NADP+ in the cytosol. aldose reductase (methylglyoxal), encoded by (THAPSDRAFT_261802) or (THAPSDRAFT_32493 and THAPSDRAFT_40021) or (THAPS_7037) or (THAPSDRAFT_261394) or (THAPSDRAFT_30310).

1,4-dihydroxy-6-naphthoate biosynthesis II
- 6-amino-6-deoxyfutalosine + H2O -> dehypoxanthine futalosine + adenine in the cytosol. methylthioadenosine/S-adenosyl homocysteine nucleosidase, encoded by THAPSDRAFT_36459.

L-ascorbate degradation II (bacterial, aerobic)
- 2 L-ascorbate + hydrogen peroxide -> L-ascorbate + dehydroascorbate + 2 H2O in the cytosol. ascorbate peroxidase, encoded by (THAPSDRAFT_38800) or (THAPSDRAFT_262753) or (THAPSDRAFT_38724) or (THAPSDRAFT_24572) or (THAPSDRAFT_262809).
- dehydroascorbate + H2O -> 2,3-didehydro-L-gulonate in the cytosol. L-Dehydroascorbate lactonohydrolase, no gene assigned.

tRNA-uridine 2-thiolation (cytoplasmic)
- S-adenosyl-L-methionine + a carboxymethyluridine34 in tRNA -> a 5-(2-methoxy-2-oxoethyl)uridine34 in tRNA + S-adenosyl-L-homocysteine in the cytosol. ABH8, encoded by THAPSDRAFT_bd908.

fatty acid beta-oxidation V (unsaturated, odd number, di-isomerase-dependent)
- a (3E,5Z)-alka-3,5-dienoyl-CoA -> a (2E,4E)-2,4-dienoyl-CoA in the cytosol. RXN-12520, encoded by (THAPSDRAFT_11332) or (THAPSDRAFT_17312).

methylthiopropanoate degradation I (cleavage)
- 3-(methylsulfanyl)propanoate + CoA + ATP -> 3-(methylsulfanyl)propanoyl-CoA + AMP + diphosphate in the cytosol. 3-methylmercaptopropionyl-CoA ligase, encoded by THAPSDRAFT_262283.

retinoate biosynthesis I
- an all-trans retinol-[cellular-retinol-binding-protein] + NAD+ -> an all-trans retinal-[cellular-retinol-binding-protein] + NADH + H+ in the cytosol. MDR, encoded by THAPSDRAFT_3192.

L-alanine biosynthesis III
- L-cysteine + an unsulfurated -> L-alanine + a sulfurated in the cytosol. cysteine desulfurase, encoded by (THAPSDRAFT_21685) or (THAPSDRAFT_240).

thiamine diphosphate biosynthesis III (Staphylococcus)
- 2-(2-carboxy-4-methylthiazol-5-yl)ethyl phosphate + 4-amino-2-methyl-5-(diphosphooxymethyl)pyrimidine + 2 H+ -> thiamine phosphate + CO2 + diphosphate in the cytosol. thiaminephosphate pyrophosphorylase thiamine phosphate synthase, encoded by (THAPSDRAFT_10468) or (THAPSDRAFT_262963) or (THAPSDRAFT_262964).
- thiamine + ATP -> H+ + thiamine diphosphate + AMP in the cytosol. thiamin pyrophosphokinase, encoded by THAPSDRAFT_262503.

thiamine diphosphate biosynthesis II (Bacillus)
- 2-(2-carboxy-4-methylthiazol-5-yl)ethyl phosphate + 4-amino-2-methyl-5-(diphosphooxymethyl)pyrimidine + 2 H+ -> thiamine phosphate + CO2 + diphosphate in the cytosol. thiaminephosphate pyrophosphorylase thiamine phosphate synthase, encoded by (THAPSDRAFT_10468) or (THAPSDRAFT_262963) or (THAPSDRAFT_262964).

thiamine diphosphate biosynthesis I (E. coli)
- 2 H+ + 2-[(2R,5Z)-2-carboxy-4-methylthiazol-5(2H)-ylidene]ethyl phosphate + 4-amino-2-methyl-5-(diphosphooxymethyl)pyrimidine -> thiamine phosphate + CO2 + diphosphate in the cytosol. thiamin phosphate synthase, encoded by (THAPSDRAFT_262963) or (THAPSDRAFT_10468) or (THAPSDRAFT_262964).

base-degraded thiamine salvage
- aminomethylpyrimidine + H2O -> 4-amino-2-methyl-5-pyrimidinemethanol + ammonium in the cytosol. 4-amino-5-aminomethyl-2-methylpyrimidine aminohydrolase, encoded by (THAPSDRAFT_25019) or (THAPSDRAFT_262963) or (THAPSDRAFT_262963 and THAPSDRAFT_262964) or (THAPSDRAFT_262964) or (THAPSDRAFT_4111).

long chain fatty acid ester synthesis (engineered)
- a long-chain fatty acid + CoA + ATP -> a long-chain fatty acyl-CoA + diphosphate + AMP in the cytosol. Long-chain-fatty-acid--CoA ligase, encoded by (THAPSDRAFT_270334 and THAPS_263105) or (THAPSDRAFT_11953 and THAPSDRAFT_262242) or (THAPSDRAFT_1880) or (THAPSDRAFT_264051) or (THAPSDRAFT_24510) or (THAPSDRAFT_25022 and THAPSDRAFT_25042) or (THAPSDRAFT_262283) or (THAPSDRAFT_13156) or (THAPSDRAFT_3785) or (THAPSDRAFT_21299) or (THAPSDRAFT_29867).
- a long-chain fatty acyl-CoA + ethanol -> a long-chain acyl ethyl ester + CoA in the cytosol. ethanol—long-chain acyl CoA acyltransferase, encoded by THAPSDRAFT_261279.

selenate reduction
- ATP + H+ + selenate -> adenosine 5'-phosphoselenate + diphosphate in the cytosol. ATP sulfurylase, encoded by (THAPSDRAFT_225) or (THAPSDRAFT_6114) or (THAPSDRAFT_1326) or (THAPSDRAFT_269714).

androstenedione degradation
- 3-[(3aS,4S,7aS)-7a-methyl-1,5-dioxo-octahydro-1H-inden-4-yl]propanoate + ATP + CoA -> 3-[(3aS,4S,7aS)-7a-methyl-1,5-dioxo-octahydro-1H-inden-4-yl]propanoyl-CoA + AMP + diphosphate in the cytosol. 3-[(3aS,4S,7aS)-7a-methyl-1,5-dioxo-octahydro-1H-inden-4-yl]propanoyl-CoA ligase, encoded by THAPSDRAFT_3785.

androstenedione degradation II (anaerobic)
- 3-[(3aS,4S,7aS)-7a-methyl-1,5-dioxo-octahydro-1H-inden-4-yl]propanoate + ATP + CoA -> 3-[(3aS,4S,7aS)-7a-methyl-1,5-dioxo-octahydro-1H-inden-4-yl]propanoyl-CoA + AMP + diphosphate in the cytosol. 3-[(3aS,4S,7aS)-7a-methyl-1,5-dioxo-octahydro-1H-inden-4-yl]propanoyl-CoA ligase, encoded by THAPSDRAFT_3785.

lipoate salvage II
- a [lipoyl-carrier protein]-N6-[(R)-lipoyl]-L-lysine + H2O -> a [lipoyl-carrier protein]-L-lysine + (R)-lipoate in the cytosol. lipoamidase, encoded by THAPS_35693.

lipoate biosynthesis and incorporation III (Bacillus)
- an octanoyl-[acp] + [glycine cleavage system lipoyl-carrier protein]-L-lysine -> a [glycine-cleavage complex H protein] N6-octanoyl-L-lysine + a soluble [acyl-carrier protein] + H+ in the cytosol. octanoyl:GcvH transferase, encoded by (THAPS_263147) or (THAPSDRAFT_264690) or (THAPSDRAFT_10314) or (THAPSDRAFT_32016) or (THAPSDRAFT_31845).
- 2 S-adenosyl-L-methionine + a [lipoyl-carrier protein] N6-octanoyl-L-lysine + an [Fe-S] cluster scaffold protein carrying a [4Fe-4S]+2 cluster + 6 H+ + 2 a reduced ferredoxin [iron-sulfur] cluster -> a [lipoyl-carrier protein]-N6-[(R)-dihydrolipoyl]-L-lysine + 2 5'-deoxyadenosine + 2 L-methionine + an [Fe-S] cluster scaffold protein + 2 S2- + 4 Fe2+ + 2 an oxidized ferredoxin [iron-sulfur] cluster in the cytosol. lipoic acid synthetase, encoded by (THAPSDRAFT_31845) or (THAPSDRAFT_46) or (THAPSDRAFT_11480) or (THAPSDRAFT_31673) or (THAPSDRAFT_19048 and THAPS_6885 and THAPSDRAFT_31885 and THAPSDRAFT_31472 and THAPS_263127) or (THAPSDRAFT_22350) or (THAPS_263147).

kanamycin biosynthesis
- 2-deoxy-scyllo-inosamine + NAD(P)+ -> 3-amino-2,3-dideoxy-scyllo-inosose + NAD(P)H + H+ in the cytosol. 2-deoxy-scyllo-inosamine dehydrogenase, encoded by THAPSDRAFT_261172.

paromamine biosynthesis I
- 2-deoxy-scyllo-inosamine + NAD(P)+ -> 3-amino-2,3-dideoxy-scyllo-inosose + NAD(P)H + H+ in the cytosol. 2-deoxy-scyllo-inosamine dehydrogenase, encoded by THAPSDRAFT_261172.

jasmonic acid biosynthesis
- dioxygen + α-linolenate -> 13(S)-HPOTE in the cytosol. rxn07659, encoded by (THAPSDRAFT_2525) or (THAPSDRAFT_24783).

N1-methyl-N3-aminocarboxypropyl-pseudouridine-modified rRNA biosynthesis
- S-adenosyl-L-methionine + a 18S rRNA pseudouridine -> S-adenosyl-L-homocysteine + an 18S rRNA N1-methylpseudouridine + H+ in the cytosol. 18S rRNA (pseudouridine1191-N1)-methyltransferase, encoded by THAPSDRAFT_36986.

icosapentaenoate biosynthesis II (6-desaturase, mammals)
- dioxygen + α-linolenoyl-CoA + 2 a ferrocytochrome b5 + 2 H+ -> stearidonoyl-CoA + 2 H2O + 2 a ferricytochrome b5 in the cytosol. α-linolenoyl-CoA Δ6-desaturase, encoded by THAPSDRAFT_bd1216.

docosahexaenoate biosynthesis IV (4-desaturase, mammals)
- (3R,5Z,8Z,11Z,14Z,17Z)-3-hydroxydocosapentaenoyl-CoA -> (2E,7Z,10Z,13Z,16Z,19Z)-docosahexaenoyl-CoA + H2O in the cytosol. RXN-13444, encoded by THAPS_6781.
- (2E,7Z,10Z,13Z,16Z,19Z)-docosahexaenoyl-CoA + a reduced two electron carrier -> (7Z,10Z,13Z,16Z,19Z)-docosapentaenoyl-CoA + an oxidized electron carrier in the cytosol. RXN-13445, encoded by (THAPSDRAFT_33911) or (THAPSDRAFT_9867).

ginsenosides biosynthesis
- β-amyrin + 3 a reduced [NADPH-hemoprotein reductase] + 3 dioxygen -> oleanolate + 3 an oxidized [NADPH-hemoprotein reductase] + 4 H2O + H+ in the cytosol. RXN-13509, encoded by THAPSDRAFT_261525.

5-deoxystrigol biosynthesis
- β-carotene <-> 9-cis-β-carotene in the cytosol. beta-carotene 9-cis-all-trans isomerase, encoded by (THAPSDRAFT_17673) or (THAPSDRAFT_12091).

quercetin glucoside degradation (Allium)
- quercetin 4'-O-β-D-glucoside + H2O -> quercetin + D-glucopyranose in the cytosol. RXN-13785, encoded by THAPSDRAFT_13556.

phosphatidylethanolamine biosynthesis III
- a phosphatidylethanolamine + L-serine <-> a phosphatidylserine + ethanolamine in the cytosol. L-1-phosphatidylethanolamine:L-serine phosphatidyltransferase, encoded by THAPSDRAFT_264051.

phosphatidylserine biosynthesis II
- a phosphatidylethanolamine + L-serine <-> a phosphatidylserine + ethanolamine in the cytosol. L-1-phosphatidylethanolamine:L-serine phosphatidyltransferase, encoded by THAPSDRAFT_264051.

pinolenate and coniferonate biosynthesis
- a [glycerolipid]-α-linolenate + 2 a ferrocytochrome b5 + dioxygen + 2 H+ -> a [glycerolipid]-coniferonate + 2 a ferricytochrome b5 + 2 H2O in the cytosol. RXN-13857, encoded by THAPS_23391 and THAPSDRAFT_22544.
- a [glycerolipid]-linoleate + 2 a ferrocytochrome b5 + dioxygen + 2 H+ -> a [glycerolipid]-pinolenate + 2 a ferricytochrome b5 + 2 H2O in the cytosol. RXN-13858, encoded by THAPS_23391 and THAPSDRAFT_22544.

7-dehydroporiferasterol biosynthesis
- 22-dihydrochondrillasterol + dioxygen + 2 a ferrocytochrome b5 + 2 H+ -> porifersta-5,7-dienol + 2 H2O + 2 a ferricytochrome b5 in the cytosol. RXN-13892, encoded by (THAPS_10850) or (THAPSDRAFT_3126) or (THAPSDRAFT_26467).

ethylene glycol biosynthesis (engineered)
- NADP+ + ethylene glycol <-> glycolaldehyde + NADPH + H+ in the cytosol. aldo-keto oxidoreductase, encoded by THAPSDRAFT_40021.

tunicamycin biosynthesis
- UMP + H2O -> uridine + phosphate in the cytosol. probable 5'-nucleotidase, encoded by (THAPSDRAFT_32319) or (THAPSDRAFT_25867) or (THAPSDRAFT_268208) or (THAPSDRAFT_34077) or (THAPS_38194) or (THAPSDRAFT_3837).

indole glucosinolate activation (herbivore attack)
- (indol-3-yl)acetonitrile + 2 H2O -> (indol-3-yl)acetate + ammonium in the cytosol. nitrilase, encoded by THAPSDRAFT_28148.

indole-3-acetate biosynthesis V (bacteria and fungi)
- (indol-3-yl)acetonitrile + 2 H2O -> (indol-3-yl)acetate + ammonium in the cytosol. nitrilase, encoded by THAPSDRAFT_28148.

ethylene biosynthesis II (microbes)
- H+ + H2O + (S)-1-pyrroline-5-carboxylate <-> L-glutamate-5-semialdehyde in the cytosol. L-glutamate 5-semialdehyde dehydratase (spontaneous), no gene assigned.
- L-glutamate-5-semialdehyde + H2O + NAD+ -> L-glutamate + NADH + 2 H+ in the cytosol. L-Glutamate 5-semialdehyde:NAD+ oxidoreductase, encoded by (THAPSDRAFT_24729) or (THAPS_38066).

ginkgotoxin biosynthesis
- pyridoxine 5'-phosphate + H2O -> pyridoxine + phosphate in the cytosol. pyridoxine-5'-phosphate phosphohydrolase, encoded by THAPSDRAFT_7917.

5'-deoxyadenosine degradation I
- 5'-deoxyadenosine + phosphate -> 5-deoxy-α-D-ribose 1-phosphate + adenine in the cytosol. RXN-14304, encoded by THAPSDRAFT_1649.
- 5-deoxy-α-D-ribose 1-phosphate <-> 5-deoxy-D-ribulose 1-phosphate in the cytosol. RXN-21315, encoded by (THAPSDRAFT_35896 and THAPSDRAFT_21349) or (THAPSDRAFT_21349) or (THAPSDRAFT_35896).

[2Fe-2S] iron-sulfur cluster biosynthesis
- L-cysteine + a [cysteine desulfurase]-S-sulfanyl-[disordered-form scaffold protein] complex -> L-alanine + an S-sulfanyl-[cysteine desulfurase]-S-sulfanyl-[disordered-form scaffold protein] complex in the cytosol. cysteine desulfurase, encoded by (THAPSDRAFT_240) or (THAPSDRAFT_21685).
- L-cysteine + an [L-cysteine desulfurase] -> L-alanine + an S-sulfanyl-[L-cysteine desulfurase] in the cytosol. cysteine desulfurase, encoded by (THAPSDRAFT_240) or (THAPSDRAFT_21685).

methylwyosine biosynthesis
- S-adenosyl-L-methionine + guanine37 in tRNAPhe -> an N1-methylguanine37 in tRNAPhe + S-adenosyl-L-homocysteine + H+ in the cytosol. RXN-14517, encoded by (THAPSDRAFT_22685) or (THAPS_35230) or (THAPSDRAFT_268027).
- S-adenosyl-L-methionine + an N1-methylguanine37 in tRNAPhe + pyruvate -> 4-demethylwyosine37 in tRNAPhe + L-methionine + 5'-deoxyadenosine + CO2 + H2O in the cytosol. RXN-14516, encoded by THAPS_13378.

wybutosine biosynthesis
- S-adenosyl-L-methionine + 7-[(3S)-(3-amino-3-carboxypropyl)]-wyosine37 in tRNAPhe -> 7-[(3S)-4-methoxy-(3-amino-3-carboxypropyl)]-wyosine37 in tRNAPhe + S-adenosyl-L-homocysteine in the cytosol. RXN-14528, encoded by THAPSDRAFT_3913.
- S-adenosyl-L-methionine + 7-[(3S)-4-methoxy-(3-amino-3-carboxypropyl)]-wyosine37 in tRNAPhe + CO2 -> wybutosine37 in tRNAPhe + S-adenosyl-L-homocysteine + 2 H+ in the cytosol. RXN-14520, encoded by THAPSDRAFT_3913.

Escherichia coli serotype O:86 O antigen biosynthesis
- UDP-α-D-galactose + α-D-GalNAc-(1→3)-α-D-GalNAc-PP-Und -> β-D-Gal-(1→3)-α-D-GalNAc-(1→3)-α-D-GalNAc-PP-Und + UDP + H+ in the cytosol. UDP-galactose:N-acetylgalactosamine-alpha-R beta 1,3-galactosyltransferase, encoded by (THAPSDRAFT_4660) or (THAPSDRAFT_261140) or (THAPSDRAFT_269773 and THAPSDRAFT_262287) or (THAPSDRAFT_5034) or (THAPSDRAFT_25172 and THAPSDRAFT_10487).

Escherichia coli serotype O:127 O antigen biosynthesis
- UDP-α-D-galactose + α-D-GalNAc-(1→3)-α-D-GalNAc-PP-Und -> β-D-Gal-(1→3)-α-D-GalNAc-(1→3)-α-D-GalNAc-PP-Und + UDP + H+ in the cytosol. UDP-galactose:N-acetylgalactosamine-alpha-R beta 1,3-galactosyltransferase, encoded by (THAPSDRAFT_4660) or (THAPSDRAFT_261140) or (THAPSDRAFT_269773 and THAPSDRAFT_262287) or (THAPSDRAFT_5034) or (THAPSDRAFT_25172 and THAPSDRAFT_10487).

N6-L-threonylcarbamoyladenosine37-modified tRNA biosynthesis
- L-threonine + hydrogencarbonate + ATP <-> (L-threonylcarbamoyl)adenylate + H2O + diphosphate in the cytosol. ATP:L-threonyl,bicarbonate adenylyltransferase, encoded by THAPSDRAFT_268744.
- (L-threonylcarbamoyl)adenylate + an adenine37 in tRNA -> an N6-L-threonylcarbamoyladenine37 in tRNA + AMP + H+ in the cytosol. RXN-14570, encoded by (THAPSDRAFT_2332) or (THAPSDRAFT_bd74) or (THAPSDRAFT_270148).

oleate beta-oxidation (reductase-dependent, yeast)
- (3E,5Z)-tetradeca-3,5-dienoyl-CoA <-> (2E,4E)-tetradeca-2,4-dienoyl-CoA in the cytosol. RXN-14714, encoded by (THAPSDRAFT_11332) or (THAPSDRAFT_17312).

L-lysine degradation X
- glutarate semialdehyde + NADP+ + H2O -> glutarate + NADPH + 2 H+ in the cytosol. RXN-8182, encoded by THAPSDRAFT_268262.
- succinyl-CoA + glutarate <-> succinate + glutaryl-CoA in the cytosol. RXN-14724, encoded by THAPSDRAFT_262312.

L-lysine degradation IV
- glutarate semialdehyde + NADP+ + H2O -> glutarate + NADPH + 2 H+ in the cytosol. RXN-8182, encoded by THAPSDRAFT_268262.
- succinyl-CoA + glutarate <-> succinate + glutaryl-CoA in the cytosol. RXN-14724, encoded by THAPSDRAFT_262312.

lincomycin A biosynthesis
- keto-D-fructose 6-phosphate <-> β-D-fructofuranose 6-phosphate in the cytosol. RXN-14812, no gene assigned.

(5R)-carbapenem carboxylate biosynthesis
- L-proline + an electron-transfer quinone -> an electron-transfer quinol + H+ + (S)-1-pyrroline-5-carboxylate in the cytosol. proline dehydrogenase, encoded by THAPSDRAFT_32485.

phospholipid remodeling (phosphatidate, yeast)
- oleoyl-CoA + 1-oleoyl-sn-glycerol 3-phosphate -> bisoleoyl phosphatidate + CoA in the cytosol. 1-acyl-sn-glycerol-3-phosphate acyltransferase, encoded by (THAPSDRAFT_41637) or (THAPSDRAFT_260812) or (THAPSDRAFT_264297) or (THAPSDRAFT_260941) or (THAPSDRAFT_31566) or (THAPSDRAFT_37327) or (THAPSDRAFT_269487) or (THAPSDRAFT_33973) or (THAPSDRAFT_24883) or (THAPSDRAFT_261817 and THAPSDRAFT_11427 and THAPSDRAFT_263660) or (THAPSDRAFT_7642).
- bisoleoyl phosphatidate + H2O -> 1-oleoyl-sn-glycerol 3-phosphate + oleate + H+ in the cytosol. phospholipase A2, encoded by (THAPSDRAFT_269487) or (THAPSDRAFT_41637) or (THAPSDRAFT_24883) or (THAPSDRAFT_3244) or (THAPSDRAFT_36310) or (THAPSDRAFT_264297) or (THAPSDRAFT_11709) or (THAPSDRAFT_33973) or (THAPSDRAFT_7642) or (THAPSDRAFT_9695) or (THAPSDRAFT_263489) or (THAPSDRAFT_2521) or (THAPSDRAFT_1672).

bombykol biosynthesis
- palmitoyl-CoA + 2 a ferrocytochrome b5 + dioxygen + 2 H+ -> (11Z)-hexadecenoyl-CoA + 2 a ferricytochrome b5 + 2 H2O in the cytosol. palmitoyl-CoA Z11-desaturase, encoded by THAPS_23391 and THAPSDRAFT_22544.

L-methionine degradation II
- (2Z)-2-aminobut-2-enoate -> 2-iminobutanoate in the cytosol. RXN-15121, no gene assigned.
- 2-iminobutanoate + H2O + H+ -> 2-oxobutanoate + ammonium in the cytosol. RXN-15123, no gene assigned.

L-threonine degradation I
- (2Z)-2-aminobut-2-enoate -> 2-iminobutanoate in the cytosol. RXN-15121, no gene assigned.
- 2-iminobutanoate + H2O + H+ -> 2-oxobutanoate + ammonium in the cytosol. RXN-15123, no gene assigned.

felinine and 3-methyl-3-sulfanylbutan-1-ol biosynthesis
- 2-aminoprop-2-enoate -> 2-iminopropanoate in the cytosol. RXN-15124, no gene assigned.
- 2-iminopropanoate + H2O -> pyruvate + ammonium in the cytosol. RXN-15127, no gene assigned.

L-cysteine degradation II
- 2-aminoprop-2-enoate -> 2-iminopropanoate in the cytosol. RXN-15124, no gene assigned.
- 2-iminopropanoate + H2O -> pyruvate + ammonium in the cytosol. RXN-15127, no gene assigned.

L-tryptophan degradation II (via pyruvate)
- 2-aminoprop-2-enoate -> 2-iminopropanoate in the cytosol. RXN-15124, no gene assigned.
- 2-iminopropanoate + H2O -> pyruvate + ammonium in the cytosol. RXN-15127, no gene assigned.

D-serine degradation
- 2-aminoprop-2-enoate -> 2-iminopropanoate in the cytosol. RXN-15124, no gene assigned.
- 2-iminopropanoate + H2O -> pyruvate + ammonium in the cytosol. RXN-15127, no gene assigned.

L-serine degradation
- 2-aminoprop-2-enoate -> 2-iminopropanoate in the cytosol. RXN-15124, no gene assigned.
- 2-iminopropanoate + H2O -> pyruvate + ammonium in the cytosol. RXN-15127, no gene assigned.

L-cysteine biosynthesis III (from L-homocysteine)
- L-cystathionine + H2O -> L-cysteine + 2-oxobutanoate + ammonium in the cytosol. CYSTAGLY-RXN, encoded by (THAPSDRAFT_240) or (THAPSDRAFT_267987 and THAPSDRAFT_1247) or (THAPSDRAFT_11993) or (THAPSDRAFT_9830).

tropane alkaloids biosynthesis
- L-tyrosine + 3-phenyl-2-oxopropanoate <-> 3-(4-hydroxyphenyl)pyruvate + L-phenylalanine in the cytosol. Aminotransferase, encoded by THAPSDRAFT_34647.
- tropine + NADP+ <-> tropinone + NADPH + H+ in the cytosol. pseudotropine:NADP+ 3-oxidoreductase, encoded by THAPSDRAFT_30981.

protein O-[N-acetyl]-glucosylation
- UDP-N-acetyl-α-D-glucosamine + a [protein]-(L-serine/L-threonine) -> UDP + a [protein] N-acetyl-β-D-glucosaminy-(L-serine/L-threonine) + H+ in the cytosol. RXN-15205, encoded by (THAPSDRAFT_21311) or (THAPSDRAFT_264441) or (THAPSDRAFT_264240) or (THAPSDRAFT_1136).

sphingomyelin metabolism
- a sphingosine ceramide + a phosphatidylcholine -> an N-acyl-sphingosylphosphorylcholine + a 1,2-diacyl-sn-glycerol in the cytosol. ceramide:phosphatidylcholine cholinephosphotransferase, encoded by THAPSDRAFT_23224.

sphingolipid biosynthesis (mammals)
- a sphingosine ceramide + a phosphatidylcholine -> an N-acyl-sphingosylphosphorylcholine + a 1,2-diacyl-sn-glycerol in the cytosol. ceramide:phosphatidylcholine cholinephosphotransferase, encoded by THAPSDRAFT_23224.

autoinducer AI-2 degradation
- (2S)-2-hydroxy-3,4-dioxopentyl phosphate -> 3-hydroxy-2,4-dioxopentyl phosphate in the cytosol. RXN-15216, encoded by THAPS_38030.

luteolin triglucuronide degradation
- luteolin 7-O-[β-D-glucosyluronate-(1,2)-β-D-glucosiduronate]-4'-O-β-D-glucosiduronate + H2O -> luteolin 7-O-β-D-diglucuronide + β-D-glucuronate in the cytosol. luteolin triglucoronide β-glucuronidase, encoded by (THAPSDRAFT_263381) or (THAPSDRAFT_bd1944).
- luteolin 7-O-β-D-glucuronide + H2O -> luteolin + β-D-glucuronate + H+ in the cytosol. luteolin monoglucuronide β-glucuronidase, encoded by (THAPSDRAFT_263381) or (THAPSDRAFT_bd1944).

gliotoxin biosynthesis
- 3-benzyl-3,6 -dithio-6-(hydroxymethyl)-diketopiperazine + dioxygen -> 3-benzyl-3,6 -disulfide-6-(hydroxymethyl)-diketopiperazine + hydrogen peroxide in the cytosol. FAD-dependent 3-benzyl-3,6 -dithio-6-(hydroxymethyl)-diketopiperazine dithiol oxidase, encoded by (THAPSDRAFT_20715 and THAPSDRAFT_20714 and THAPSDRAFT_1528) or (THAPSDRAFT_262751) or (THAPSDRAFT_35031).

1,2-propanediol biosynthesis from lactate (engineered)
- acetyl-CoA + (R)-lactate <-> acetate + (R)-lactoyl-CoA in the cytosol. propionate coa-transferase, encoded by THAPSDRAFT_174.
- acetyl-CoA + (S)-lactate <-> acetate + (S)-lactoyl-CoA in the cytosol. propionate coa-transferase, encoded by THAPSDRAFT_174.

glycerol-3-phosphate to hydrogen peroxide electron transport
- a menaquinone + sn-glycerol 3-phosphate -> a menaquinol + glycerone phosphate in the cytosol. RXN-15740, encoded by (THAPSDRAFT_41505) or (THAPSDRAFT_260786) or (THAPSDRAFT_1010) or (THAPSDRAFT_3987).

nitrate reduction IX (dissimilatory)
- a menaquinone + sn-glycerol 3-phosphate -> a menaquinol + glycerone phosphate in the cytosol. RXN-15740, encoded by (THAPSDRAFT_41505) or (THAPSDRAFT_260786) or (THAPSDRAFT_1010) or (THAPSDRAFT_3987).

nitrate reduction I (denitrification)
- nitrite + a reduced cytochrome c551 + 2 H+ <-> an oxidized cytochrome c551 + nitric oxide + H2O in the extracellular. RXN-15838, encoded by THAPSDRAFT_262125.

D-arginine degradation
- iminoarginine + H2O -> 5-guanidino-2-oxopentanoate + ammonium in the cytosol. RXN-15850, no gene assigned.

starch degradation I
- a linear malto-oligosaccharide + H2O -> β-maltose in the cytosol. RXN-15909, encoded by THAPSDRAFT_33946.
- maltose + H2O -> 2 D-glucopyranose in the cytosol. alpha-D-Glucoside glucohydrolase, encoded by (THAPS_41300) or (THAPSDRAFT_22368).

phycoerythrobilin biosynthesis II
- (3Z)-phycoerythrobilin -> (3E)-phycoerythrobilin in the cytosol. RXN-15985, no gene assigned.
- protoheme + 3 dioxygen + 6 a reduced ferredoxin [iron-sulfur] cluster + 8 H+ -> (Z,Z)-biliverdin-IX α + Fe2+ + carbon monoxide + 6 an oxidized ferredoxin [iron-sulfur] cluster + 3 H2O in the cytosol. RXN-17523, encoded by (THAPSDRAFT_270343) or (THAPSDRAFT_17865).

(4Z,7Z,10Z,13Z,16Z)-docosa-4,7,10,13,16-pentaenoate biosynthesis II (4-desaturase)
- (3R,7Z,10Z,13Z,16Z)-3-hydroxydocosatetraenoyl-CoA -> (2E,7Z,10Z,13Z,16Z)-docosapentaenoyl-CoA + H2O in the cytosol. RXN-16113, encoded by THAPS_6781.
- (2E,7Z,10Z,13Z,16Z)-docosapentaenoyl-CoA + NADPH + H+ -> adrenoyl-CoA + NADP+ in the cytosol. RXN-16114, encoded by (THAPSDRAFT_33911) or (THAPSDRAFT_9867).

stigma estolide biosynthesis
- 1-[18-hydroxyoeoyl]-2-[18-hydroxy-lioleoyl]-sn-glycerol 3-phosphate + H2O -> 1-[18-hydroxyoeoyl]-2-[18-hydroxy-linoleoyl]-sn-glycerol + phosphate in the cytosol. phosphatidate phosphatase, encoded by THAPSDRAFT_261451.